Porphyrin metabolism in Homo sapiens
Subsystem of ecModel (SysBioChalmers/EnzymeConstrained_humanModels), a genome-scale metabolic model of Homo sapiens. It holds 19 reactions and 21 genes.
The model file names no subsystems; reactions are grouped by the subsystem or pathway that their identifiers have in BiGG, VMH, KEGG or MetaCyc, so a group may be only a fragment of its pathway.

- globin + heme → hemoglobin in the cytosol. HMR_9717, encoded by BLVRB or BLVRA.
- FADH2 + hemoglobin + 3 O2 → pmet_HMR_4763 in the cytosol. (arm), encoded by HMOX1 or HMOX2.
- 2-amino-3-oxoadipate → pmet_HMR_4657 in the mitochondria. (arm), encoded by ALAS1 or ALAS2 or CPNE7.
- 2 5-aminolevulinate [cytosol] + 7.83237e-05 prot_P13716 [extracellular] → 2 H2O [cytosol] + porphobilinogen [cytosol]. (No1), encoded by ALAD.
- H2O [cytosol] + 4 porphobilinogen [cytosol] + 0.00444444 prot_P08397 [extracellular] → hydroxymethylbilane [cytosol] + 4 NH3 [cytosol]. (No1), encoded by HMBS.
- hydroxymethylbilane → H2O + uroporphyrinogen I in the cytosol. (reversible), no gene assigned.
- H2O + uroporphyrinogen I → hydroxymethylbilane in the cytosol. HMR 4771, encoded by BLVRB or BLVRA.
- hydroxymethylbilane [cytosol] + 3.1211e-07 prot_P10746 [extracellular] → H2O [cytosol] + uroporphyrinogen III [cytosol]. (No1), encoded by UROS.
- uroporphyrinogen III [cytosol] + 0.000876271 prot_P06132 [extracellular] → 4 CO2 [cytosol] + coproporphyrinogen III [cytosol]. (No1), encoded by UROD.
- coproporphyrinogen III [cytosol] + O2 [cytosol] + 0.0163399 prot_P36551 [extracellular] → 2 CO2 [cytosol] + 2 H2O [cytosol] + protoporphyrinogen IX [cytosol]. (No1), encoded by CPOX.
- 3 O2 [cytosol] + protoporphyrinogen IX [cytosol] + 0.00555556 prot_P50336 [extracellular] → 3 H2O2 [cytosol] + protoporphyrin [cytosol]. (No1), encoded by PPOX.
- uroporphyrinogen I [cytosol] + 0.000876271 prot_P06132 [extracellular] → 4 CO2 [cytosol] + coproporphyrinogen I [cytosol]. (No1), encoded by UROD.
- 3 O2 [mitochondria] + protoporphyrinogen IX [mitochondria] + 0.00555556 prot_P50336 [extracellular] → 3 H2O2 [mitochondria] + protoporphyrin [mitochondria]. (No1), encoded by PPOX.
- Fe2+ [mitochondria] + protoporphyrin [mitochondria] + 0.00277778 prot_P22830 [extracellular] → 2 H+ [cytosol] + heme [mitochondria]. (No1), encoded by FECH.
- apocytochrome-C [mitochondria] + heme [mitochondria] + 1.52625e-07 prot_P53701 [extracellular] → cytochrome-C [mitochondria]. (No1), encoded by HCCS.
- biliverdin + H+ + NADH → pmet_HMR_4764 in the cytosol. (arm), encoded by BLVRB or BLVRA.
- ascorbate + 2 Fe3+ + 3.99106e-07 prot_Q53TN4 → dehydroascorbic acid + 2 Fe2+ + 2 H+ in the extracellular. (No1), encoded by CYBRD1.
- 4 Fe2+ + 4 H+ + O2 → pmet_HMR_3991 in the extracellular. (arm), encoded by CP or HPS3 or FXN or FTH1 or FTMT.
- biliverdin + H+ + NADPH → pmet_HMR_8634 in the cytosol. (arm), encoded by BLVRB or BLVRA.

Genes: BLVRB, BLVRA, CP, HPS3, FXN, FTH1, FTMT, ALAS1, ALAS2, CPNE7, ALAD, HMBS, UROS, UROD, CPOX, PPOX, FECH, HCCS, HMOX1, HMOX2, CYBRD1